Glyoxylate and dicarboxylate metabolism in Mus musculus
Subsystem of Published model iMM1415, a genome-scale metabolic model of Mus musculus. It holds 9 reactions and 18 genes.
The model file names no subsystems; reactions are grouped by the subsystem or pathway that their identifiers have in BiGG, VMH, KEGG or MetaCyc, so a group may be only a fragment of its pathway.

- Glyoxylate + H+ + Nicotinamide adenine dinucleotide phosphate - reduced → Glycolate C2H3O3 + Nicotinamide adenine dinucleotide phosphate in the mitochondria. Glycolate dehydrogenase (NADP), mitochondrial (EC 1.1.1.79), no gene assigned.
- Glycolate C2H3O3 + O2 → Glyoxylate + Hydrogen peroxide in the glyoxysome. (S)-2-hydroxy-acid oxidase (EC 1.1.3.15), encoded by Hao2 or Hao1 or Hao2.
- Glyoxylate + H2O + O2 → Hydrogen peroxide + H+ + Oxalate in the glyoxysome. Glyoxylate oxidase, peroxisomal (EC 1.2.3.5), encoded by Hao1 or Hao2 or Hao2.
- H+ + Hydroxypyruvate → CO2 + Glycolaldehyde in the cytosol. Hydroxypyruvate decarboxylase (EC 4.1.1.40), no gene assigned.
- D-Xylulose 1-phosphate ⇌ Dihydroxyacetone phosphate + Glycolaldehyde in the cytosol. D-Fructose 1-phosphate D-glyceraldehyde-3-phosphate-lyase (EC 4.1.2.19), encoded by Aldoa or Aldob or Aldoa or Aldoc or Aldoa.
- H+ + Hydroxypyruvate → CO2 + Glycolaldehyde in the mitochondria. Hydroxypyruvate decarboxylase, mitochondria (EC 4.1.1.40), no gene assigned.
- Glycolaldehyde + H2O + Nicotinamide adenine dinucleotide → Glycolate C2H3O3 + 2 H+ + Nicotinamide adenine dinucleotide - reduced in the mitochondria. Glycolaldehyde dehydrogenase, mitochondrial (EC 1.2.1.21), encoded by Aldh6a1 or Aldh5a1 or Aldh4a1 or Aldh18a1 or Aldh2 or Aldh5a1 or Aldh1b1 or Aldh4a1.
- H+ + Hydroxypyruvate + Nicotinamide adenine dinucleotide - reduced → (S)-Glycerate + Nicotinamide adenine dinucleotide in the cytosol. Hydroxypyruvate reductase (NADH), encoded by Ldhc or Ldhd or Ldhb or 160287 or (Ldhb and Ldha) or Ldhal6b or Ldha or Ldhd or Ldhc.
- ATP C10H12N5O13P3 + D-Xylulose → ADP C10H12N5O10P2 + H+ + D-Xylulose 1-phosphate in the cytosol. Ketohexokinase (D-xylulose), encoded by Khk or Khk.

Genes: Aldoa, Aldob, Aldoc, Aldh6a1, Aldh5a1, Aldh4a1, Aldh18a1, Aldh2, Aldh1b1, Hao1, Hao2, Ldhc, Ldhd, Ldhb, 160287, Ldha, Ldhal6b, Khk